Glutamate metabolism in Helicobacter pylori Hp A 14
Subsystem of AGORA2 Helicobacter pylori Hp A 14, a genome-scale metabolic model of Helicobacter pylori Hp A 14, version 2.01. It holds 7 reactions and 8 genes.
Reactions are grouped by the subsystem they have in other AGORA2 strains.

1. glutamate racemase (GLUR), EC 5.1.1.3
   D-Glutamate <-> L-glutamate  (cytoplasm)
   Genes: 992054.3.778.peg

2. ATP:L-glutamate 1-phosphotransferase (G1PT)
   ATP + L-glutamate + H+ <-> ADP + L-Glutamyl 1-phosphate  (cytoplasm)
   Genes: WP_000880062.1 or AYS46_RS06245

3. Glutamine Synthetase (GLNS), EC 6.3.1.2
   ATP + L-glutamate + Ammonium -> ADP + L-glutamine + H+ + phosphate  (cytoplasm)
   Genes: 992054.3.776_18.peg

4. Glutamate Decarboxylase (GLUDC), EC 4.1.1.15
   L-glutamate + H+ -> 4-Aminobutanoate + CO2  (cytoplasm)
   Genes: WP_001158577.1 or AYS46_RS03450

5. glutamate dehydrogenase (NADP) (GLUDy), EC 1.4.1.4
   L-glutamate + H2O + NADP+ <-> 2-Oxoglutarate + H+ + NADPH + Ammonium  (cytoplasm)
   Genes: 992054.3.681_8.peg

6. 1-pyrroline-5-carboxylate dehydrogenase (P5CD), EC 1.5.1.12
   1-Pyrroline-5-carboxylate + 2 H2O + NAD+ -> L-glutamate + H+ + NADH  (cytoplasm)
   Genes: AYS46_RS00100

7. 1-pyrroline-5-carboxylate dehydrogenase (PUTA3), EC 1.5.1.12
   L-Glutamate 5-semialdehyde + H2O + NAD+ -> L-glutamate + 2 H+ + NADH  (cytoplasm)
   Genes: AYS46_RS00100